One subsystem of TBhypo680_SEED_model (joshamilton/Hamilton_acI_2017), a genome-scale metabolic model of an organism or community that the file does not name: 33 reactions and 18 genes.
The model file names no subsystems; reactions are grouped by the subsystem or pathway that their identifiers have in BiGG, VMH, KEGG or MetaCyc, so a group may be only a fragment of its pathway.

- Deoxyadenosine + H+ + H2O => NH3 + Deoxyinosine in the cytosol_0. Deoxyadenosine aminohydrolase (EC 3.5.4.4), encoded by TBhypo680_CDS_2397.
- H+ + Deoxyinosine + Phosphate <=> HYXN + deoxyribose-1-phosphate in the cytosol_0. Deoxyinosine:orthophosphate ribosyltransferase (EC 2.4.2.4), encoded by TBhypo680_CDS_2402.
- HYXN + PRPP => IMP + PPi in the cytosol_0. IMP:pyrophosphate phosphoribosyltransferase (EC 2.4.2.8), encoded by TBhypo680_CDS_2446.
- IMP + H2O <=> FAICAR in the cytosol_0. IMP 1,2-hydrolase (decyclizing) (EC 3.5.4.10), encoded by TBhypo680_CDS_1323 and TBhypo680_CDS_1323.
- 10-Formyltetrahydrofolate + AICAR <=> Tetrahydrofolate + FAICAR in the cytosol_0. 10-Formyltetrahydrofolate:5'-phosphoribosyl-5-amino-4- (EC 2.1.2.3), encoded by TBhypo680_CDS_1323 and TBhypo680_CDS_1323.
- 10-Formyltetrahydrofolate + GAR <=> H+ + Tetrahydrofolate + N-Formyl-GAR in the cytosol_0. 10-Formyltetrahydrofolate:5'-phosphoribosylglycinamide (EC 2.1.2.2), encoded by TBhypo680_CDS_1322.
- IMP + H2O + NAD <=> H+ + XMP + NADH in the cytosol_0. IMP:NAD+ oxidoreductase (EC 1.1.1.205), encoded by TBhypo680_CDS_1312 or TBhypo680_CDS_2468.
- ATP + XMP + H2O + L-Glutamine => H+ + AMP + GMP + PPi + L-Glutamate in the cytosol_0. Xanthosine-5'-phosphate:L-glutamine amido-ligase (AMP-forming) (EC 6.3.5.2), encoded by TBhypo680_CDS_1314.
- ATP + GMP <=> ADP + GDP in the cytosol_0. ATP:(d)GMP phosphotransferase (EC 2.7.4.8), encoded by TBhypo680_CDS_2210.
- IMP + L-Aspartate + GTP => 2 H+ + Phosphate + Adenylosuccinate + GDP in the cytosol_0. IMP:L-aspartate ligase (GDP-forming) (EC 6.3.4.4), encoded by TBhypo680_CDS_1501.
- Inosine + H+ + Phosphate <=> Ribose 1-phosphate + HYXN in the cytosol_0. inosine:orthophosphate ribosyltransferase (EC 2.4.2.15), encoded by TBhypo680_CDS_2402.
- H+ + Xanthosine + Phosphate <=> Ribose 1-phosphate + XAN in the cytosol_0. Xanthosine:orthophosphate ribosyltransferase (EC 2.4.2.1), encoded by TBhypo680_CDS_2402.
- XAN + PRPP => XMP + PPi in the cytosol_0. XMP:pyrophosphate phosphoribosyltransferase (EC 2.4.2.22), encoded by TBhypo680_CDS_2446.
- H+ + Adenosine + Phosphate <=> Ribose 1-phosphate + Adenine in the cytosol_0. Adenosine:orthophosphate ribosyltransferase (EC 2.4.2.1), encoded by TBhypo680_CDS_2402.
- Adenine + PRPP => AMP + PPi in the cytosol_0. AMP:pyrophosphate phosphoribosyltransferase (EC 2.4.2.7), encoded by TBhypo680_CDS_2469.
- Deoxyadenosine + H+ + Phosphate <=> Adenine + deoxyribose-1-phosphate in the cytosol_0. Deoxyadenosine:orthophosphate ribosyltransferase (EC 2.4.2.4), encoded by TBhypo680_CDS_2402.
- H+ + Phosphate + Deoxyguanosine <=> Guanine + deoxyribose-1-phosphate in the cytosol_0. Deoxyguanosine:orthophosphate ribosyltransferase (EC 2.4.2.4), encoded by TBhypo680_CDS_2402.
- Guanine + PRPP => GMP + PPi in the cytosol_0. GMP:pyrophosphate phosphoribosyltransferase (EC 2.4.2.7), encoded by TBhypo680_CDS_2446.
- H+ + Phosphate + Guanosine <=> Ribose 1-phosphate + Guanine in the cytosol_0. guanosine:orthophosphate ribosyltransferase (EC 2.4.2.15), encoded by TBhypo680_CDS_2402.
- ATP + dADP <=> dATP + ADP in the cytosol_0. ATP:nucleoside-diphosphate phosphatransferase (EC 2.7.4.6), encoded by TBhypo680_CDS_2266.
- ATP + GTP <=> AMP + Guanosine 5'-triphosphate,3'-diphosphate in the cytosol_0. ATP:GTP 3'-pyrophosphotransferase (EC 2.7.6.5), encoded by TBhypo680_CDS_2236.
- ATP + Adenosine <=> AMP + ADP in the cytosol_0. ATP:adenosine 5'-phosphotransferase (EC 2.7.1.20), encoded by TBhypo680_CDS_1960.
- H+ + H2O + Adenosine => Inosine + NH3 in the cytosol_0. Adenosine aminohydrolase (EC 3.5.4.4), encoded by TBhypo680_CDS_2397.
- ATP + IDP <=> ITP + ADP in the cytosol_0. ATP:nucleoside-diphosphate phosphatransferase (EC 2.7.4.6), encoded by TBhypo680_CDS_2266.
- 5'-Phosphoribosyl-4-carboxy-5-aminoimidazole + H+ => CO2 + AIR in the cytosol_0. 1-(5-Phospho-D-ribosyl)-5-amino-4-imidazolecarboxylate carboxy-lyase (EC 4.1.1.21), encoded by TBhypo680_CDS_1337 or TBhypo680_CDS_1338.
- dGMP + ATP <=> dGDP + ADP in the cytosol_0. ATP:(d)GMP phosphotransferase (EC 2.7.4.8), encoded by TBhypo680_CDS_2210.
- ATP + dGDP <=> dGTP + ADP in the cytosol_0. ATP:nucleoside-diphosphate phosphatransferase (EC 2.7.4.6), encoded by TBhypo680_CDS_2266.
- dGTP + H2O <=> H+ + Deoxyguanosine + Triphosphate in the cytosol_0. dGTP triphosphohydrolase (EC 3.1.5.1), encoded by TBhypo680_CDS_2137.
- ATP + 5-Phosphoribosylamine + Glycine => H+ + GAR + Phosphate + ADP in the cytosol_0. 5-Phospho-D-ribosylamine:glycine ligase (ADP-forming) (EC 6.3.4.13), encoded by TBhypo680_CDS_1500.
- ATP + GDP <=> GTP + ADP in the cytosol_0. ATP:nucleoside-diphosphate phosphatransferase (EC 2.7.4.6), encoded by TBhypo680_CDS_2266.
- ATP + H2O => H+ + Phosphate + ADP in the cytosol_0. ATP phosphohydrolase (protein-secreting) (EC 3.6.3.50), encoded by unknown gene.
- H+ + 5-Hydroxy-2-oxo-4-ureido-2,5-dihydro-1H-imidazole-5-carboxylate => CO2 + (R)-Allantoin in the cytosol_0. rxn04457, encoded by unknown gene.
- H+ + 5-Hydroxy-2-oxo-4-ureido-2,5-dihydro-1H-imidazole-5-carboxylate => Allantoin + CO2 in the cytosol_0. rxn04456 (EC 4.1.1.-), encoded by unknown gene.

Subsystem: Purine metabolism